One subsystem of Path2Models BMID000000142199, a genome-scale metabolic model of Enterococcus faecalis D32: 2 reactions and 2 genes.
The model assigns no subsystems; reactions are grouped by the KEGG pathway of their KEGG reaction, so a group may be only a fragment of its pathway. Arrows are two-way because the pipeline did not curate directions.

1. acetyl-CoA:acetoacetyl-CoA C-acetyltransferase (thioester-hydrolysing, carboxymethyl-forming), EC 2.3.3.10, 4.1.3.5
   H(+) + CoA + (3S)-3-hydroxy-3-methylglutaryl-CoA(5-) <-> acetoacetyl-CoA(4-) + H2O + acetyl-CoA(4-)  (intracellular)
   Genes: EFD32_1175

2. Acetyl-CoA:acetyl-CoA C-acetyltransferase, EC 2.3.1.16, 2.3.1.9
   CoA + acetoacetyl-CoA(4-) <-> 2 acetyl-CoA(4-)  (intracellular)
   Genes: EFD32_1176

Genes: EFD32_1176, EFD32_1175

Subsystem: Synthesis and degradation of ketone bodies